KBase model GCF_000940845.1: Purine metabolism
Organism: Propionibacterium freudenreichii subsp. freudenreichii
38 reactions and 30 genes.
The model file names no subsystems; reactions are grouped by the subsystem or pathway that their identifiers have in BiGG, VMH, KEGG or MetaCyc, so a group may be only a fragment of its pathway.

- H2O + Guanosine 3',5'-bis(diphosphate) => PPi + GDP in the cytosol. guanosine-3',5'-bis(diphosphate) 3'-diphosphohydrolase (EC 3.1.7.2), encoded by RM25_RS03680.
- ATP + AMP + H+ <=> 2 ADP in the cytosol. ATP:AMP phosphotransferase (EC 2.7.4.3), encoded by RM25_RS02750.
- H+ + 5'-Phosphoribosyl-4-carboxy-5-aminoimidazole => CO2 + AIR in the cytosol. 1-(5-Phospho-D-ribosyl)-5-amino-4-imidazolecarboxylate carboxy-lyase (EC 4.1.1.21), encoded by (purE [RM25_RS03410] and RM25_RS03405) or RM25_RS03405 or purE [RM25_RS03410].
- ATP + 5'-Phosphoribosylformylglycinamidine <=> ADP + Phosphate + H+ + AIR in the cytosol. 2-(Formamido)-N1-(5-phosphoribosyl)acetamidine cyclo-ligase (ADP-forming) (EC 6.3.3.1), encoded by purM [RM25_RS02165].
- 5-Hydroxy-2-oxo-4-ureido-2,5-dihydro-1H-imidazole-5-carboxylate => CO2 + (R)-Allantoin in the cytosol. rxn04457, no gene assigned.
- H2O + Adenosine <=> D-Ribose + Adenine in the cytosol. Adenosine ribohydrolase (EC 3.2.2.1, 3.2.2.7, 3.2.2.8), encoded by RM25_RS09065.
- H2O + Xanthosine <=> D-Ribose + XAN in the cytosol. Xanthosine ribohydrolase (EC 3.2.2.1, 3.2.2.8), encoded by RM25_RS09065.
- H2O + Inosine <=> D-Ribose + HYXN in the cytosol. Inosine ribohydrolase (EC 3.2.2.1, 3.2.2.2, 3.2.2.8), encoded by RM25_RS09065.
- H2O + Guanosine <=> D-Ribose + Guanine in the cytosol. Guanosine ribohydrolase (EC 3.2.2.1, 3.2.2.8), encoded by RM25_RS09065.
- PRPP + Guanine => PPi + H+ + GMP in the cytosol. GMP:diphosphate 5-phospho-alpha-D-ribosyltransferase (EC 2.4.2.22, 2.4.2.7, 2.4.2.8), encoded by hpt [RM25_RS09560] or RM25_RS07675.
- ATP + H+ + GMP <=> ADP + GDP in the cytosol. ATP:GMP phosphotransferase (EC 2.7.4.8), encoded by gmk [RM25_RS05160].
- PRPP + HYXN => PPi + H+ + IMP in the cytosol. IMP:diphosphate phospho-D-ribosyltransferase (EC 2.4.2.8), encoded by hpt [RM25_RS09560].
- GTP + L-Aspartate + IMP => Phosphate + GDP + 2 H+ + Adenylosuccinate in the cytosol. IMP:L-aspartate ligase (GDP-forming) (EC 6.3.4.4), encoded by RM25_RS09050.
- Adenylosuccinate <=> AMP + Fumarate in the cytosol. N6-(1,2-dicarboxyethyl)AMP AMP-lyase (fumarate-forming) (EC 4.3.2.2), encoded by purB [RM25_RS01830].
- SAICAR <=> H+ + Fumarate + AICAR in the cytosol. 1-(5'-Phosphoribosyl)-5-amino-4-(N-succinocarboxamide)-imidazole AMP-lyase (EC 4.3.2.2), encoded by purB [RM25_RS01830].
- 10-Formyltetrahydrofolate + AICAR <=> Tetrahydrofolate + FAICAR in the cytosol. 10-Formyltetrahydrofolate:5'-phosphoribosyl-5-amino-4-imidazolecarboxamide formyltransferase (EC 2.1.2.3), encoded by purH [RM25_RS03160].
- 10-Formyltetrahydrofolate + GAR <=> H+ + Tetrahydrofolate + N-Formyl-GAR in the cytosol. 10-Formyltetrahydrofolate:5'-phosphoribosylglycinamide formyltransferase (EC 2.1.2.2), encoded by purN [RM25_RS03155].
- H2O + ATP + L-Glutamine + N-Formyl-GAR => ADP + Phosphate + L-Glutamate + H+ + 5'-Phosphoribosylformylglycinamidine in the cytosol. 5'-Phosphoribosylformylglycinamide:L-glutamine amido-ligase (ADP-forming) (EC 6.3.5.3), encoded by purL [RM25_RS02120] and RM25_RS01845 and purQ [RM25_RS01850].
- H2O + IMP <=> FAICAR in the cytosol. IMP 1,2-hydrolase (decyclizing) (EC 2.1.2.3, 3.5.4.10), encoded by purH [RM25_RS03160].
- H2O + NAD + IMP <=> NADH + H+ + XMP in the cytosol. IMP:NAD+ oxidoreductase (EC 1.1.1.205), encoded by RM25_RS07415 and guaB [RM25_RS02995] and RM25_RS03000.
- H2O + ATP + L-Glutamine + XMP => PPi + AMP + L-Glutamate + 3 H+ + GMP in the cytosol. Xanthosine-5'-phosphate:L-glutamine amido-ligase (AMP-forming) (EC 6.3.5.2), encoded by guaA [RM25_RS03080].
- PRPP + XAN => PPi + H+ + XMP in the cytosol. XMP:pyrophosphate phosphoribosyltransferase (EC 2.4.2.22, 2.4.2.8), encoded by hpt [RM25_RS09560] or RM25_RS07675.
- PRPP + Adenine => PPi + AMP + H+ in the cytosol. AMP:diphosphate phospho-D-ribosyltransferase (EC 2.4.2.7, 2.4.2.8), encoded by RM25_RS05050.
- H2O + L-Glutamine + PRPP => PPi + L-Glutamate + H+ + 5-Phosphoribosylamine in the cytosol. 5-phosphoribosylamine:diphosphate phospho-alpha-D-ribosyltransferase (glutamate-amidating) (EC 2.4.2.14), encoded by purF [RM25_RS02160].
- ATP + Glycine + 5-Phosphoribosylamine => ADP + Phosphate + H+ + GAR in the cytosol. 5-Phospho-D-ribosylamine:glycine ligase (ADP-forming) (EC 6.3.4.13), encoded by purD [RM25_RS01825].
- ATP + GDP <=> ADP + GTP in the cytosol. ATP:GDP phosphotransferase (EC 2.7.4.6), encoded by ndk [RM25_RS03915].
- ATP + H+ + dGMP <=> ADP + dGDP in the cytosol. ATP:(d)GMP phosphotransferase (EC 2.7.4.12, 2.7.4.8), encoded by gmk [RM25_RS05160].
- ATP + dGDP <=> ADP + dGTP in the cytosol. ATP:dGDP phosphotransferase (EC 2.7.4.6), encoded by ndk [RM25_RS03915].
- H2O + dGTP <=> Deoxyguanosine + Triphosphate in the cytosol. dGTP triphosphohydrolase (EC 3.1.5.1), encoded by RM25_RS06140.
- ATP + L-Aspartate + 5'-Phosphoribosyl-4-carboxy-5-aminoimidazole => ADP + Phosphate + H+ + SAICAR in the cytosol. 1-(5-Phosphoribosyl)-5-amino-4-carboxyimidazole:L-aspartate ligase (ADP-forming) (EC 6.3.2.6), encoded by RM25_RS01840.
- ATP + IDP <=> ADP + ITP in the cytosol. ATP:IDP phosphotransferase (EC 2.7.4.6), encoded by ndk [RM25_RS03915].
- H2O + ADPribose => AMP + 2 H+ + ribose-5-phosphate in the cytosol. ADPribose ribophosphohydrolase (EC 3.6.1.-, 3.6.1.13, 3.6.1.21), encoded by RM25_RS06415.
- ATP + Sulfate <=> PPi + APS in the cytosol. ATP:sulfate adenylyltransferase (EC 2.7.7.4), encoded by cysD [RM25_RS10055] or RM25_RS10060.
- ATP + GTP <=> AMP + 2 H+ + Guanosine 5'-triphosphate,3'-diphosphate in the cytosol. ATP:GTP 3'-diphosphotransferase (EC 2.7.6.5), encoded by RM25_RS05055.
- ATP + H+ + dAMP <=> ADP + dADP in the cytosol. ATP:dAMP phosphotransferase (EC 2.7.4.11, 2.7.4.3), encoded by RM25_RS02750.
- ATP + dADP <=> ADP + dATP in the cytosol. ATP:dADP phosphotransferase (EC 2.7.4.6), encoded by ndk [RM25_RS03915].
- GTP + trdrd => H2O + dGTP + trdox in the cytosol. 2'-Deoxyguanosine 5'-triphosphate:oxydized-thioredoxin 2'-oxidoreductase (EC 1.17.4.2), no gene assigned.
- ATP + trdrd => H2O + dATP + trdox in the cytosol. 2'-Deoxyadenosine 5'-triphosphate:oxydized-thioredoxin 2'-oxidoreductase (EC 1.17.4.2), no gene assigned.